DNA replication - Aeromonas veronii TH0426
KEGG pathway avo03030
Organism: Aeromonas veronii TH0426 (Prokaryotes > Bacteria > other Gammaproteobacteria > Aeromonas)
Projected from a reference pathway through KEGG orthologs, so not all of it need apply to this organism.
Class: Genetic Information Processing > Replication and repair

A complex network of interacting proteins and enzymes is required for DNA replication. Generally, DNA replication follows a multistep enzymatic pathway. At the DNA replication fork, a DNA helicase (DnaB or MCM complex) precedes the DNA synthetic machinery and unwinds the duplex parental DNA in cooperation with the SSB or RPA. On the leading strand, replication occurs continuously in a 5 to 3 direction, whereas on the lagging strand, DNA replication occurs discontinuously by synthesis and joining of short Okazaki fragments. In prokaryotes, the leading strand replication apparatus consists of a DNA polymerase (pol III core), a sliding clamp (beta), and a clamp loader (gamma delta complex). The DNA primase (DnaG) is needed to form RNA primers. Normally, during replication of the lagging-strand DNA template, an RNA primer is removed either by an RNase H or by the 5 to 3 exonuclease activity of DNA pol I, and the DNA ligase joins the Okazaki fragments. In eukaryotes, three DNA polymerases (alpha, delta, and epsilon) have been identified. DNA primase forms a permanent complex with DNA polymerase alpha. PCNA and RFC function as a clamp and a clamp loader. FEN 1 and RNase H1 remove the RNA from the Okazaki fragments and DNA ligase I joins the DNA.

## Genes
AMS64_12130: hypothetical protein [K02345; EC 2.7.7.7]
AMS64_10780: DNA polymerase III subunit epsilon [K02342; EC 2.7.7.7]
AMS64_13095: DNA polymerase III subunit epsilon [K02342; EC 2.7.7.7]
dnaE (AMS64_17965): DNA polymerase III subunit alpha [K02337; EC 2.7.7.7]
AMS64_08500: DNA polymerase III subunit gamma/tau [K02343; EC 2.7.7.7]
AMS64_09780: AAA family ATPase [K02341; EC 2.7.7.7]
AMS64_06220: DNA polymerase III subunit delta [K02340; EC 2.7.7.7]
AMS64_19955: hypothetical protein [K02344; EC 2.7.7.7]
AMS64_02345: DNA polymerase III subunit chi [K02339; EC 2.7.7.7]
AMS64_00425: DNA polymerase III subunit beta [K02338; EC 2.7.7.7]
AMS64_05785: DNA helicase [K02314; EC 5.6.2.3]
dnaG (AMS64_19825): DNA primase [K02316; EC 2.7.7.101]
AMS64_20965: single-stranded DNA-binding protein [K03111]
AMS64_12300: single-stranded DNA-binding protein [K03111]
AMS64_13100: ribonuclease H [K03469; EC 3.1.26.4]
rnhB (AMS64_17970): ribonuclease HII [K03470; EC 3.1.26.4]
AMS64_01300: DNA polymerase I [K02335; EC 2.7.7.7]
ligA (AMS64_17630): aromatic ring-opening dioxygenase LigA [K01972; EC 6.5.1.2]
